filtered-Reactions.tbl (DriesClose/Validation-PaRMMoSaHN): cellulose degradation II (fungi)
Organism: an organism or community that the file does not name
15 reactions and 2 genes.

1. cellobiose glucohydrolase (rxn00020_c0), EC 3.2.1.21
   H2O + CELB -> 2 beta-D-Glucose  (cytosol)
   Genes: KMAKEL_01810 or KMAKEL_02920

2. cellobiose glucohydrolase (rxn00222_c0), EC 3.2.1.21
   H2O + CELB -> 2 D-Glucose  (cytosol)
   Genes: KMAKEL_01810 or KMAKEL_02920

3. beta-glucosidase (methyl-alpha-D-glucoside) (rxn09978_c0), EC 3.2.1.21
   H2O + alpha-Methyl-D-glucoside <-> D-Glucose + Methanol  (cytosol)
   Genes: KMAKEL_01810 or KMAKEL_02920

4. beta-glucosidase (rxn09979_c0), EC 3.2.1.21
   H2O + beta-Methylglucoside <-> D-Glucose + Methanol  (cytosol)
   Genes: KMAKEL_01810 or KMAKEL_02920

5. beta-D-Glucosyl-2-coumarinate glucohydrolase (rxn03402_c0), EC 3.2.1.21
   H2O + beta-D-Glucosyl-2-coumarinate -> D-Glucose + 2-Coumarinate  (cytosol)
   Genes: KMAKEL_01810 or KMAKEL_02920

6. D-Glucoside glucohydrolase (rxn06403_c0), EC 3.2.1.21
   H2O + D-Glucoside -> D-Glucose + ROH  (cytosol)
   Genes: KMAKEL_01810 or KMAKEL_02920

7. Cyanoglycoside glucohydrolase (rxn06823_c0), EC 3.2.1.21
   H2O + Cyanoglycoside -> D-Glucose + Cyanohydrin  (cytosol)
   Genes: KMAKEL_01810 or KMAKEL_02920
   KEGG R04949; MetaNetX MNXR109242

8. cellobiose glucohydrolase (rxn15007_c0), EC 3.2.1.21
   H2O + beta-Cellobiose -> 2 beta-D-Glucose  (cytosol)
   Genes: KMAKEL_01810 or KMAKEL_02920

9. cellobiose glucohydrolase (rxn15033_c0), EC 3.2.1.21
   H2O + alpha-Cellobiose -> 2 ALPHA-D-GLUCOSE  (cytosol)
   Genes: KMAKEL_01810 or KMAKEL_02920

10. Cyanoglycoside glucohydrolase (rxn15501_c0), EC 3.2.1.21
   H2O + Cyanoglycoside -> beta-D-Glucose + Cyanohydrin  (cytosol)
   Genes: KMAKEL_01810 or KMAKEL_02920

11. Cyanoglycoside glucohydrolase (rxn15502_c0), EC 3.2.1.21
   H2O + Cyanoglycoside -> Cyanohydrin + ALPHA-D-GLUCOSE  (cytosol)
   Genes: KMAKEL_01810 or KMAKEL_02920

12. beta-D-Glucosyl-2-coumarinate glucohydrolase (rxn15505_c0), EC 3.2.1.21
   H2O + beta-D-Glucosyl-2-coumarinate -> beta-D-Glucose + 2-Coumarinate  (cytosol)
   Genes: KMAKEL_01810 or KMAKEL_02920

13. beta-D-Glucosyl-2-coumarinate glucohydrolase (rxn15506_c0), EC 3.2.1.21
   H2O + beta-D-Glucosyl-2-coumarinate -> 2-Coumarinate + ALPHA-D-GLUCOSE  (cytosol)
   Genes: KMAKEL_01810 or KMAKEL_02920

14. 1,4-beta-D-Glucan glucohydrolase (rxn15575_c0), EC 3.2.1.21
   H2O + Cellulose -> beta-D-Glucose  (cytosol)
   Genes: KMAKEL_01810 or KMAKEL_02920

15. Extracellular cellulose degradation (rxn90112_c0), EC 3.2.1.21
   499 H2O + Cellulose-e0 -> 500 D-Glucose  (extracellular space)
   Genes: KMAKEL_01810 or KMAKEL_02920